AGORA2 Streptococcus pneumoniae GA54354: Hyaluronan metabolism
Organism: Streptococcus pneumoniae GA54354
3 reactions.

1. beta-glucuronidase, hyaluronan degradation, EC 3.2.1.31
   H2O + hyaluronan => D-glucuronate + hyaluronan degradation product 1  (extracellular space)

2. beta-N-acetylhexosaminidase, hyaluronan degradation, EC 3.2.1.52
   H2O + hyaluronan degradation product 1 => N-acetyl-D-glucosamine + hyaluronan biosynthesis, precursor 1  (extracellular space)

3. beta-glucuronidase, hyaluronan degradation, EC 3.2.1.31
   2 H2O + hyaluronan biosynthesis, precursor 1 => N-acetyl-D-glucosamine + D-glucuronate  (extracellular space)